Ruminococcus gnavus ATCC 29149 (medlocklab/iterative_pfba): Starch and sucrose metabolism
Organism: Mediterraneibacter gnavus ATCC 29149
9 reactions and 17 genes.
The model file names no subsystems; reactions are grouped by the subsystem or pathway that their identifiers have in BiGG, VMH, KEGG or MetaCyc, so a group may be only a fragment of its pathway.

1. ATP:alpha-D-glucose-1-phosphate adenylyltransferase, EC 2.7.7.27
   ATP + Glucose-1-phosphate <=> PPi + ADPglucose  (cytosol)
   Genes: (411470__SBML_DOT)SBML_DOT__peg_._1869 or 411470__SBML_DOT)SBML_DOT__peg_._1870 or 411470__SBML_DOT)SBML_DOT__peg_._2539) and 411470__SBML_DOT)SBML_DOT__peg_._2538

2. cellobiose glucohydrolase, EC 3.2.1.21
   H2O + CELB => 2 beta-D-Glucose  (cytosol)
   Genes: 411470__SBML_DOT)SBML_DOT__peg_._1291 or 411470__SBML_DOT)SBML_DOT__peg_._2533 or 411470__SBML_DOT)SBML_DOT__peg_._3009 or 411470__SBML_DOT)SBML_DOT__peg_._3543 or 411470__SBML_DOT)SBML_DOT__peg_._3546

3. 3-phospho-D-glyceroyl-phosphate:alpha-D-glucose-1-phosphate 6-phosphotransferase, EC 2.7.1.106
   H+ + Glucose-1-phosphate + 1,3-Bisphospho-D-glycerate <=> 3-Phosphoglycerate + alpha-D-glucose-1,6-biphosphate  (cytosol)
   Genes: 411470__SBML_DOT)SBML_DOT__peg_._2090 or 411470__SBML_DOT)SBML_DOT__peg_._2212

4. Maltodextrin glucosidase (maltotriose), EC 2.4.1.8, 3.2.1.20
   H2O + Amylotriose <=> D-Glucose + Maltose  (cytosol)
   Genes: 411470__SBML_DOT)SBML_DOT__peg_._1786

5. Amylomaltase (maltotetraose), EC 2.4.1.25, 2.4.1.8, 3.2.1.20
   Maltose + Maltotetraose <=> D-Glucose + Maltopentaose  (cytosol)
   Genes: 411470__SBML_DOT)SBML_DOT__peg_._1788

6. Amylomaltase (maltopentaose), EC 2.4.1.25, 2.4.1.8, 3.2.1.20
   Maltose + Maltopentaose <=> D-Glucose + Maltohexaose  (cytosol)
   Genes: 411470__SBML_DOT)SBML_DOT__peg_._1788

7. Amylomaltase (maltotriose), EC 2.4.1.25, 2.4.1.8, 3.2.1.20
   Maltose + Amylotriose <=> D-Glucose + Maltotetraose  (cytosol)
   Genes: 411470__SBML_DOT)SBML_DOT__peg_._1788

8. maltose glucohydrolase, EC 3.2.1.20
   H2O + Maltose => 2 D-Glucose  (cytosol)
   Genes: 411470__SBML_DOT)SBML_DOT__peg_._1786 or 411470__SBML_DOT)SBML_DOT__peg_._3102 or 411470__SBML_DOT)SBML_DOT__peg_._3106 or 411470__SBML_DOT)SBML_DOT__peg_._2179

9. cellobiose glucohydrolase, EC 3.2.1.21, 3.2.1.74
   H2O + CELB => 2 D-Glucose  (cytosol)
   Genes: 411470__SBML_DOT)SBML_DOT__peg_._1291 or 411470__SBML_DOT)SBML_DOT__peg_._2533 or 411470__SBML_DOT)SBML_DOT__peg_._3009 or 411470__SBML_DOT)SBML_DOT__peg_._3543 or 411470__SBML_DOT)SBML_DOT__peg_._3546

Genes: 411470__SBML_DOT, SBML_DOT__peg_._1786, SBML_DOT__peg_._3102, SBML_DOT__peg_._3106, SBML_DOT__peg_._2179, SBML_DOT__peg_._1788, SBML_DOT__peg_._1869, SBML_DOT__peg_._1870, SBML_DOT__peg_._2539, SBML_DOT__peg_._2538, SBML_DOT__peg_._1291, SBML_DOT__peg_._2533, SBML_DOT__peg_._3009, SBML_DOT__peg_._3543, SBML_DOT__peg_._3546, SBML_DOT__peg_._2090, SBML_DOT__peg_._2212